Achromobacter xylosoxidans GCA_001051055.1 (cristalzucsd/Achromobacter_xylosoxidans): Glycerophospholipid metabolism (part 1 of 2)
Organism: Achromobacter xylosoxidans
159 reactions and 31 genes.
The model file names no subsystems; reactions are grouped by the subsystem or pathway that their identifiers have in BiGG, VMH, KEGG or MetaCyc, so a group may be only a fragment of its pathway.

reaction | equation | compartment | EC | gene rule | PMID
Glycerophosphodiester phosphodiesterase (Glycerophosphocholine) | Sn-Glycero-3-phosphocholine + H2O -> H+ + Glycerol 3-phosphate + Choline | cytoplasm | 3.1.4.46, 3.1.4.2 | G_AKP90269__46__1 [AKP90269.1] | -
Phosphatidylglycerol synthase (n-C18:0) | Glycerol 3-phosphate + CDP-1,2-dioctadecanoylglycerol -> H+ + CMP + Phosphatidylglycerophosphate (dioctadecanoyl, n-C18:0) | cytoplasm | 2.7.8.5 | G_AKP89419__46__1 [AKP89419.1] | -
Phosphatidylglycerol phosphate phosphatase (n-C18:0) | H2O + Phosphatidylglycerophosphate (dioctadecanoyl, n-C18:0) -> Phosphate + Phosphatidylglycerol (dioctadecanoyl, n-C18:0) | cytoplasm | 3.1.3.27 | G_AKP91997__46__1 [AKP91997.1] | -
Glycerol-3-phosphate acyltransferase (C14:1) | Glycerol 3-phosphate + Cis-tetradec-7-enoyl-[acyl-carrier protein] (n-C14:1) -> 1-tetradec-7-enoyl-sn-glycerol 3-phosphate + Acyl carrier protein | cytoplasm | 2.3.1.15 | G_AKP88834__46__1 [AKP88834.1] | -
1-tetradec-7-enoyl-sn-glycerol 3-phosphate O-acyltransferase (n-C14:1) | Cis-tetradec-7-enoyl-[acyl-carrier protein] (n-C14:1) + 1-tetradec-7-enoyl-sn-glycerol 3-phosphate -> 1,2-ditetradec-7-enoyl-sn-glycerol 3-phosphate + Acyl carrier protein | cytoplasm | 2.3.1.51 | G_AKP88113__46__1 [AKP88113.1] or G_AKP88412__46__1 [AKP88412.1] | -
CDP-diacylglycerol synthetase (n-C14:1) | H+ + 1,2-ditetradec-7-enoyl-sn-glycerol 3-phosphate + CTP -> CDP-1,2-ditetradec-7-enoylglycerol + Diphosphate | cytoplasm | 2.7.7.41 | G_AKP90868__46__1 [AKP90868.1] | -
Phosphatidylglycerol synthase (n-C14:1) | Glycerol 3-phosphate + CDP-1,2-ditetradec-7-enoylglycerol -> Phosphatidylglycerophosphate (ditetradec-7-enoyl, n-C14:1) + H+ + CMP | cytoplasm | - | G_AKP92628__46__1 [AKP92628.1] | -
Phosphatidylglycerol phosphate phosphatase (n-C14:1) | Phosphatidylglycerophosphate (ditetradec-7-enoyl, n-C14:1) + H2O -> Phosphate + Phosphatidylglycerol (ditetradec-7-enoyl, n-C14:1) | cytoplasm | - | G_AKP91997__46__1 [AKP91997.1] | -
Phosphatidylserine syntase (n-C14:1) | L-Serine + CDP-1,2-ditetradec-7-enoylglycerol -> H+ + CMP + Phosphatidylserine (ditetradec-7-enoyl, n-C14:1) | cytoplasm | - | G_AKP88645__46__1 [AKP88645.1] | -
Phosphatidylserine decarboxylase (n-C14:1) | H+ + Phosphatidylserine (ditetradec-7-enoyl, n-C14:1) -> Phosphatidylethanolamine (ditetradec-7-enoyl, n-C14:1) + CO2 | cytoplasm | - | G_AKP90400__46__1 [AKP90400.1] | -
Glycerol-3-phosphate acyltransferase (C18:1) | Glycerol 3-phosphate + Cis-octadec-11-enoyl-[acyl-carrier protein] (n-C18:1) -> 1-octadec-11-enoyl-sn-glycerol 3-phosphate + Acyl carrier protein | cytoplasm | 2.3.1.15 | G_AKP88834__46__1 [AKP88834.1] | -
1-octadec-7-enoyl-sn-glycerol 3-phosphate O-acyltransferase (n-C18:1) | 1-octadec-11-enoyl-sn-glycerol 3-phosphate + Cis-octadec-11-enoyl-[acyl-carrier protein] (n-C18:1) -> 1,2-dioctadec-11-enoyl-sn-glycerol 3-phosphate + Acyl carrier protein | cytoplasm | 2.3.1.51 | G_AKP88113__46__1 [AKP88113.1] or G_AKP88412__46__1 [AKP88412.1] | -
CDP-diacylglycerol synthetase (n-C18:1) | H+ + 1,2-dioctadec-11-enoyl-sn-glycerol 3-phosphate + CTP -> Diphosphate + CDP-1,2-dioctadec-11-enoylglycerol | cytoplasm | 2.7.7.41 | G_AKP90868__46__1 [AKP90868.1] | -
Phosphatidylglycerol synthase (n-C18:1) | Glycerol 3-phosphate + CDP-1,2-dioctadec-11-enoylglycerol -> H+ + CMP + Phosphatidylglycerophosphate (dioctadec-11-enoyl, n-C18:1) | cytoplasm | 2.7.8.5 | G_AKP89419__46__1 [AKP89419.1] | -
Phosphatidylglycerol phosphate phosphatase (n-C18:1) | H2O + Phosphatidylglycerophosphate (dioctadec-11-enoyl, n-C18:1) -> Phosphate + Phosphatidylglycerol (dioctadec-11-enoyl, n-C18:1) | cytoplasm | 3.1.3.27 | G_AKP91997__46__1 [AKP91997.1] | -
Cyclopropane fatty acid synthase (Phosphatidylglycerol, n-C18:0) | 2 S-Adenosyl-L-methionine + Phosphatidylglycerol (dioctadec-11-enoyl, n-C18:1) -> 2 H+ + 2 S-Adenosyl-L-homocysteine + Cyclopropane phosphatidylglycerol (dioctadec-11,12-cyclo-anoyl, n-C18:0 cyclo) | cytoplasm | 2.1.1.79 | G_AKP90003__46__1 [AKP90003.1] or G_AKP89367__46__1 [AKP89367.1] or G_AKP91922__46__1 [AKP91922.1] | -
Phosphatidylserine syntase (n-C18:1) | L-Serine + CDP-1,2-dioctadec-11-enoylglycerol -> H+ + Phosphatidylserine (dioctadec-11-enoyl, n-C18:1) + CMP | cytoplasm | 2.7.8.8 | G_AKP88645__46__1 [AKP88645.1] | -
Phosphatidylserine decarboxylase (n-C18:1) | H+ + Phosphatidylserine (dioctadec-11-enoyl, n-C18:1) -> Phosphatidylethanolamine (dioctadec-11-enoyl, n-C18:1) + CO2 | cytoplasm | 4.1.1.65 | G_AKP90400__46__1 [AKP90400.1] | -
Cyclopropane fatty acid synthase (Phosphatidylethanolamine, n-C18:0) | 2 S-Adenosyl-L-methionine + Phosphatidylethanolamine (dioctadec-11-enoyl, n-C18:1) -> 2 H+ + 2 S-Adenosyl-L-homocysteine + Cyclopropane phosphatidylethanolamine (dioctadec-11,12-cyclo-anoyl, n-C18:0 cyclo) | cytoplasm | 2.1.1.79 | G_AKP90003__46__1 [AKP90003.1] or G_AKP89367__46__1 [AKP89367.1] or G_AKP91922__46__1 [AKP91922.1] | -
Glycerol-3-phosphate acyltransferase (C14:0) | Glycerol 3-phosphate + Myristoyl-ACP (n-C14:0ACP) -> 1-tetradecanoyl-sn-glycerol 3-phosphate + Acyl carrier protein | cytoplasm | 2.3.1.15 | G_AKP88830__46__1 [AKP88830.1] | -
1-tetradecanoyl-sn-glycerol 3-phosphate O-acyltransferase (n-C14:0) | 1-tetradecanoyl-sn-glycerol 3-phosphate + Myristoyl-ACP (n-C14:0ACP) -> 1,2-ditetradecanoyl-sn-glycerol 3-phosphate + Acyl carrier protein | cytoplasm | 2.3.1.51 | G_AKP88113__46__1 [AKP88113.1] or G_AKP88412__46__1 [AKP88412.1] | -
CDP-diacylglycerol synthetase (n-C14:0) | H+ + CTP + 1,2-ditetradecanoyl-sn-glycerol 3-phosphate -> CDP-1,2-ditetradecanoylglycerol + Diphosphate | cytoplasm | 2.7.7.41 | G_AKP90868__46__1 [AKP90868.1] | -
Phosphatidylglycerol synthase (n-C14:0) | Glycerol 3-phosphate + CDP-1,2-ditetradecanoylglycerol -> H+ + Phosphatidylglycerophosphate (ditetradecanoyl, n-C14:0) + CMP | cytoplasm | - | G_AKP89419__46__1 [AKP89419.1] | -
Phosphatidylglycerol phosphate phosphatase (n-C14:0) | Phosphatidylglycerophosphate (ditetradecanoyl, n-C14:0) + H2O -> Phosphate + Phosphatidylglycerol (ditetradecanoyl, n-C14:0) | cytoplasm | - | G_AKP91997__46__1 [AKP91997.1] | -
Glycerol-3-phosphate acyltransferase (C16:0) | Glycerol 3-phosphate + Palmitoyl-ACP (n-C16:0ACP) -> 1-hexadecanoyl-sn-glycerol 3-phosphate + Acyl carrier protein | cytoplasm | 2.3.1.15 | G_AKP88834__46__1 [AKP88834.1] | -
1-hexadecanoyl-sn-glycerol 3-phosphate O-acyltransferase (n-C16:0) | 1-hexadecanoyl-sn-glycerol 3-phosphate + Palmitoyl-ACP (n-C16:0ACP) -> 1,2-dihexadecanoyl-sn-glycerol 3-phosphate + Acyl carrier protein | cytoplasm | 2.3.1.51 | G_AKP88113__46__1 [AKP88113.1] or G_AKP88412__46__1 [AKP88412.1] | -
CDP-diacylglycerol synthetase (n-C16:0) | 1,2-dihexadecanoyl-sn-glycerol 3-phosphate + H+ + CTP -> Diphosphate + CDP-1,2-dihexadecanoylglycerol | cytoplasm | 2.7.7.41 | G_AKP90868__46__1 [AKP90868.1] | -
Phosphatidylglycerol synthase (n-C16:0) | Glycerol 3-phosphate + CDP-1,2-dihexadecanoylglycerol -> H+ + Phosphatidylglycerophosphate (dihexadecanoyl, n-C16:0) + CMP | cytoplasm | 2.7.8.5 | G_AKP89419__46__1 [AKP89419.1] | -
Phosphatidylglycerol phosphate phosphatase (n-C16:0) | Phosphatidylglycerophosphate (dihexadecanoyl, n-C16:0) + H2O -> Phosphate + Phosphatidylglycerol (dihexadecanoyl, n-C16:0) | cytoplasm | 3.1.3.27 | G_AKP91997__46__1 [AKP91997.1] | -
Phosphatidylserine syntase (n-C16:0) | L-Serine + CDP-1,2-dihexadecanoylglycerol -> H+ + Phosphatidylserine (dihexadecanoyl, n-C16:0) + CMP | cytoplasm | 2.7.8.8 | G_AKP88645__46__1 [AKP88645.1] | -
Phosphatidylserine decarboxylase (n-C16:0) | H+ + Phosphatidylserine (dihexadecanoyl, n-C16:0) -> Phosphatidylethanolamine (dihexadecanoyl, n-C16:0) + CO2 | cytoplasm | 4.1.1.65 | G_AKP90400__46__1 [AKP90400.1] | -
Glycerol-3-phosphate acyltransferase (C16:1) | Glycerol 3-phosphate + Cis-hexadec-9-enoyl-[acyl-carrier protein] (n-C16:1) -> 1-hexadec-9-enoyl-sn-glycerol 3-phosphate + Acyl carrier protein | cytoplasm | 2.3.1.15 | G_AKP88834__46__1 [AKP88834.1] | -
1-hexadec-7-enoyl-sn-glycerol 3-phosphate O-acyltransferase (n-C16:1) | Cis-hexadec-9-enoyl-[acyl-carrier protein] (n-C16:1) + 1-hexadec-9-enoyl-sn-glycerol 3-phosphate -> 1,2-dihexadec-9-enoyl-sn-glycerol 3-phosphate + Acyl carrier protein | cytoplasm | 2.3.1.51 | G_AKP88113__46__1 [AKP88113.1] or G_AKP88412__46__1 [AKP88412.1] | -
CDP-diacylglycerol synthetase (n-C16:1) | H+ + CTP + 1,2-dihexadec-9-enoyl-sn-glycerol 3-phosphate -> CDP-1,2-dihexadec-9-enoylglycerol + Diphosphate | cytoplasm | 2.7.7.41 | G_AKP90868__46__1 [AKP90868.1] | -
Phosphatidylserine syntase (n-C16:1) | CDP-1,2-dihexadec-9-enoylglycerol + L-Serine -> H+ + Phosphatidylserine (dihexadec-9-enoyl, n-C16:1) + CMP | cytoplasm | 2.7.8.8 | G_AKP88645__46__1 [AKP88645.1] | -
Phosphatidylserine decarboxylase (n-C16:1) | H+ + Phosphatidylserine (dihexadec-9-enoyl, n-C16:1) -> Phosphatidylethanolamine (dihexadec-9enoyl, n-C16:1) + CO2 | cytoplasm | 4.1.1.65 | G_AKP90400__46__1 [AKP90400.1] | -
Cyclopropane fatty acid synthase (Phosphatidylethanolamine, n-C16:0) | 2 S-Adenosyl-L-methionine + Phosphatidylethanolamine (dihexadec-9enoyl, n-C16:1) -> 2 H+ + Cyclopropane phosphatidylethanolamine (dihexadec-9,10-cyclo-anoyl, n-C16:0 cyclo) + 2 S-Adenosyl-L-homocysteine | cytoplasm | 2.1.1.79 | G_AKP90003__46__1 [AKP90003.1] or G_AKP89367__46__1 [AKP89367.1] or G_AKP91922__46__1 [AKP91922.1] | -
Phosphatidylglycerol synthase (n-C16:1) | CDP-1,2-dihexadec-9-enoylglycerol + Glycerol 3-phosphate -> H+ + Phosphatidylglycerophosphate (dihexadec-9-enoyl, n-C16:1) + CMP | cytoplasm | 2.7.8.5 | G_AKP89419__46__1 [AKP89419.1] | -
Phosphatidylglycerol phosphate phosphatase (n-C16:1) | Phosphatidylglycerophosphate (dihexadec-9-enoyl, n-C16:1) + H2O -> Phosphatidylglycerol (dihexadec-9-enoyl, n-C16:1) + Phosphate | cytoplasm | 3.1.3.27 | G_AKP91997__46__1 [AKP91997.1] | -
Cyclopropane fatty acid synthase (Phosphatidylglycerol, n-C16:0) | Phosphatidylglycerol (dihexadec-9-enoyl, n-C16:1) + 2 S-Adenosyl-L-methionine -> 2 H+ + 2 S-Adenosyl-L-homocysteine + Cyclopropane phosphatidylglycerol (dihexadec-9,10-cyclo-anoyl, n-C16:0 cyclo) | cytoplasm | 2.1.1.79 | G_AKP90003__46__1 [AKP90003.1] or G_AKP89367__46__1 [AKP89367.1] or G_AKP91922__46__1 [AKP91922.1] | -
Glycerol-3-phosphate acyltransferase (C12:0) | Glycerol 3-phosphate + Dodecanoyl-ACP (n-C12:0ACP) -> 1-dodecanoyl-sn-glycerol 3-phosphate + Acyl carrier protein | cytoplasm | 2.3.1.15 | G_AKP88834__46__1 [AKP88834.1] | -
1-tetradecanoyl-sn-glycerol 3-phosphate O-acyltransferase (n-C12:0) | Dodecanoyl-ACP (n-C12:0ACP) + 1-dodecanoyl-sn-glycerol 3-phosphate -> 1,2-didodecanoyl-sn-glycerol 3-phosphate + Acyl carrier protein | cytoplasm | 2.3.1.51 | G_AKP88113__46__1 [AKP88113.1] or G_AKP88412__46__1 [AKP88412.1] | -
CDP-diacylglycerol synthetase (n-C12:0) | H+ + CTP + 1,2-didodecanoyl-sn-glycerol 3-phosphate -> CDP-1,2-didodecanoylglycerol + Diphosphate | cytoplasm | 2.7.7.41 | G_AKP90868__46__1 [AKP90868.1] | -
Phosphatidylglycerol synthase (n-C12:0) | CDP-1,2-didodecanoylglycerol + Glycerol 3-phosphate -> H+ + CMP + Phosphatidylglycerophosphate (didodecanoyl, n-C12:0) | cytoplasm | 2.7.8.5 | G_AKP89419__46__1 [AKP89419.1] | -
Phosphatidylglycerol phosphate phosphatase (n-C14:0) | H2O + Phosphatidylglycerophosphate (didodecanoyl, n-C12:0) -> Phosphate + Phosphatidylglycerol (didodecanoyl, n-C12:0) | cytoplasm | 3.1.3.27 | G_AKP91997__46__1 [AKP91997.1] | -
Phosphatidylserine syntase (n-C12:0) | CDP-1,2-didodecanoylglycerol + L-Serine -> H+ + Phosphatidylserine (didodecanoyl, n-C12:0) + CMP | cytoplasm | 2.7.8.8 | G_AKP88645__46__1 [AKP88645.1] | -
Phosphatidylserine decarboxylase (n-C12:0) | H+ + Phosphatidylserine (didodecanoyl, n-C12:0) -> Phosphatidylethanolamine (didodecanoyl, n-C12:0) + CO2 | cytoplasm | 4.1.1.65 | G_AKP90400__46__1 [AKP90400.1] | -
Acyl-phosphate:glycerol-3-phosphate acyltransferase (C12:0) | Glycerol 3-phosphate + Dodecanoly-phosphate (n-C12:0) -> H+ + Phosphate + 1-dodecanoyl-sn-glycerol 3-phosphate | cytoplasm | - | G_AKP90255__46__1 [AKP90255.1] | -
Acyl-phosphate:glycerol-3-phosphate acyltransferase (C18:0) | Glycerol 3-phosphate + Octadecanoyl-phosphate (n-C18:0) -> H+ + Phosphate + 1-octadecanoyl-sn-glycerol 3-phosphate | cytoplasm | - | G_AKP90255__46__1 [AKP90255.1] | -
1-octadecanoyl-sn-glycerol 3-phosphate O-acyltransferase (n-C18:0) | Octadecanoyl-ACP (n-C18:0ACP) + 1-octadecanoyl-sn-glycerol 3-phosphate -> 1,2-dioctadecanoyl-sn-glycerol 3-phosphate + Acyl carrier protein | cytoplasm | 2.3.1.51 | G_AKP88113__46__1 [AKP88113.1] or G_AKP88412__46__1 [AKP88412.1] | -
CDP-diacylglycerol synthetase (n-C18:0) | H+ + CTP + 1,2-dioctadecanoyl-sn-glycerol 3-phosphate -> CDP-1,2-dioctadecanoylglycerol + Diphosphate | cytoplasm | 2.7.7.41 | G_AKP90868__46__1 [AKP90868.1] | -
Phosphatidylserine syntase (n-C18:0) | L-Serine + CDP-1,2-dioctadecanoylglycerol -> H+ + Phosphatidylserine (dioctadecanoyl, n-C18:0) + CMP | cytoplasm | 2.7.8.8 | G_AKP88645__46__1 [AKP88645.1] | -
Phosphatidylserine decarboxylase (n-C18:0) | H+ + Phosphatidylserine (dioctadecanoyl, n-C18:0) -> Phosphatidylethanolamine (dioctadecanoyl, n-C18:0) + CO2 | cytoplasm | 4.1.1.65 | G_AKP90400__46__1 [AKP90400.1] | -
Acyl-phosphate:glycerol-3-phosphate acyltransferase (C16:1) | Glycerol 3-phosphate + Hexadecanoyl-phosphate (n-C16:1) -> H+ + Phosphate + 1-hexadec-9-enoyl-sn-glycerol 3-phosphate | cytoplasm | - | G_AKP90255__46__1 [AKP90255.1] | -
Acyl-phosphate:glycerol-3-phosphate acyltransferase (C16:0) | Glycerol 3-phosphate + Hexadecanoyl-phosphate (n-C16:0) -> H+ + 1-hexadecanoyl-sn-glycerol 3-phosphate + Phosphate | cytoplasm | - | G_AKP90255__46__1 [AKP90255.1] | -
Acyl-phosphate:glycerol-3-phosphate acyltransferase (C18:1) | Glycerol 3-phosphate + Octadecanoyl-phosphate (n-C18:1) -> 1-octadec-11-enoyl-sn-glycerol 3-phosphate + H+ + Phosphate | cytoplasm | - | G_AKP90255__46__1 [AKP90255.1] | -
Acyl-phosphate:glycerol-3-phosphate acyltransferase (C14:1) | Glycerol 3-phosphate + Tetradecanoyl-phosphate (n-C14:1) -> H+ + Phosphate + 1-tetradec-7-enoyl-sn-glycerol 3-phosphate | cytoplasm | - | G_AKP90255__46__1 [AKP90255.1] | -
Acyl-phosphate:glycerol-3-phosphate acyltransferase (C14:0) | Glycerol 3-phosphate + Tetradecanoyl-phosphate (n-C14:0) -> H+ + Phosphate + 1-tetradecanoyl-sn-glycerol 3-phosphate | cytoplasm | - | G_AKP90255__46__1 [AKP90255.1] | -
Glycerol-3-phosphate acyltransferase (C18:0) | Glycerol 3-phosphate + Octadecanoyl-ACP (n-C18:0ACP) -> 1-octadecanoyl-sn-glycerol 3-phosphate + Acyl carrier protein | cytoplasm | 2.3.1.15 | G_AKP90255__46__1 [AKP90255.1] | -
Glycerophosphodiester phosphodiesterase (Glycerophosphoinositol) | H2O + Sn-Glycero-3-phospho-1-inositol -> H+ + Glycerol 3-phosphate + Myo-Inositol | cytoplasm | 3.1.4.44 | G_AKP90269__46__1 [AKP90269.1] | -
Glycerophosphodiester phosphodiesterase (Glycerophosphocholine) | H2O + Sn-Glycero-3-phosphocholine -> H+ + Choline + Glycerol 3-phosphate | periplasm | 3.1.4.46, 3.1.4.2 | G_AKP90269__46__1 [AKP90269.1] | -
Glycerophosphodiester phosphodiesterase (Glycerophosphoserine) | H2O + Glycerophosphoserine -> H+ + L-Serine + Glycerol 3-phosphate | periplasm | 3.1.4.46 | G_AKP90269__46__1 [AKP90269.1] | -
Glycerophosphodiester phosphodiesterase (Glycerophosphoglycerol) | Glycerophosphoglycerol + H2O -> H+ + Glycerol 3-phosphate + Glycerol | cytoplasm | 3.1.4.46 | G_AKP90269__46__1 [AKP90269.1] | -
Lysophospholipase L2 (2-acylglycerophosphoethanolamine, n-C18:0) | H2O + 2-Acyl-sn-glycero-3-phosphoethanolamine (n-C18:0) -> H+ + Octadecanoate (n-C18:0) + Sn-Glycero-3-phosphoethanolamine | cytoplasm | 3.1.1.5 | G_AKP87974__46__1 [AKP87974.1] | -
Glycerophosphodiester phosphodiesterase (Glycerophosphoethanolamine) | Sn-Glycero-3-phosphoethanolamine + H2O -> H+ + Glycerol 3-phosphate + Ethanolamine | cytoplasm | 3.1.4.46, 3.1.4.2 | G_AKP90269__46__1 [AKP90269.1] | -
2-acyl-glycerophospho-glycerol acyltransferase (n-C18:0) | Octadecanoate (n-C18:0) + 2-Acyl-sn-glycero-3-phosphoglycerol (n-C18:0) + ATP -> Diphosphate + Phosphatidylglycerol (dioctadecanoyl, n-C18:0) + AMP | cytoplasm | - | G_AKP88093__46__1 [AKP88093.1] | -
2-acyl-glycerophospho-ethanolamine acyltransferase (n-C18:0) | Octadecanoate (n-C18:0) + ATP + 2-Acyl-sn-glycero-3-phosphoethanolamine (n-C18:0) -> Diphosphate + Phosphatidylethanolamine (dioctadecanoyl, n-C18:0) + AMP | cytoplasm | 2.3.1.40 | G_AKP88362__46__1 [AKP88362.1] or G_AKP89643__46__1 [AKP89643.1] or G_AKP89390__46__1 [AKP89390.1] or G_AKP91557__46__1 [AKP91557.1] or G_AKP88093__46__1 [AKP88093.1] | -
Apolipoprotein N-acyltransferase (phosphatidylethanolamine, periplasm) | Applipoprotein + Phosphatidylethanolamine (dihexadecanoyl, n-C16:0) -> Lipoprotein + 2-Acyl-sn-glycero-3-phosphoethanolamine (n-C16:0) | periplasm | - | G_AKP91671__46__1 [AKP91671.1] | -
Phosphatidylglycerol phosphate phosphatase (periplasm, n-C14:0) | H2O + Phosphatidylglycerophosphate (ditetradecanoyl, n-C14:0) -> Phosphatidylglycerol (ditetradecanoyl, n-C14:0) + Phosphate | periplasm | - | G_AKP91997__46__1 [AKP91997.1] | -
Cardiolipin synthase (periplasmic, n-C14:0) | 2 Phosphatidylglycerol (ditetradecanoyl, n-C14:0) <-> Cardiolipin (tetratetradecanoyl, n-C14:0) + Glycerol | periplasm | - | G_AKP90578__46__1 [AKP90578.1] or G_AKP92626__46__1 [AKP92626.1] or G_AKP89512__46__1 [AKP89512.1] | -
Cardiolipin synthase (periplasmic, n-C18:1) | 2 Phosphatidylglycerol (dioctadec-11-enoyl, n-C18:1) <-> Glycerol + Cardiolipin (tetraoctadec-11-enoyl, n-C18:1) | periplasm | - | G_AKP90578__46__1 [AKP90578.1] or G_AKP89512__46__1 [AKP89512.1] | -
Cardiolipin synthase (periplasmic, n-C14:1) | 2 Phosphatidylglycerol (ditetradec-7-enoyl, n-C14:1) <-> Cardiolipin (tetratetradec-7-enoyl, n-C14:1) + Glycerol | periplasm | - | G_AKP90578__46__1 [AKP90578.1] or G_AKP92626__46__1 [AKP92626.1] or G_AKP89512__46__1 [AKP89512.1] | -
Cardiolipin synthase (periplasmic, n-C16:1) | 2 Phosphatidylglycerol (dihexadec-9-enoyl, n-C16:1) <-> Glycerol + Cardiolipin (tetrahexadec-9-enoyl, n-C16:1) | periplasm | - | - | -
Cardiolipin hydrolase (periplasm, n-C16:1) | H2O + Cardiolipin (tetrahexadec-9-enoyl, n-C16:1) -> H+ + 1,2-dihexadec-9-enoyl-sn-glycerol 3-phosphate + Phosphatidylglycerol (dihexadec-9-enoyl, n-C16:1) | periplasm | - | - | -
Cardiolipin synthase (periplasmic, n-C18:0) | 2 Phosphatidylglycerol (dioctadecanoyl, n-C18:0) <-> Glycerol + Cardiolipin (tetraoctadecanoyl, n-C18:0) | periplasm | - | G_AKP90578__46__1 [AKP90578.1] | -
Cardiolipin synthase (periplasmic, n-C12:0) | 2 Phosphatidylglycerol (didodecanoyl, n-C12:0) <-> Cardiolipin (tetradodecanoyl, n-C12:0) + Glycerol | periplasm | - | G_AKP90578__46__1 [AKP90578.1] | -
Cardiolipin synthase (periplasmic, n-C16:0) | 2 Phosphatidylglycerol (dihexadecanoyl, n-C16:0) <-> Glycerol + Cardiolipin (tetrahexadecanoyl, n-C16:0) | periplasm | - | G_AKP90578__46__1 [AKP90578.1] | -
Phosphatidylglycerol phosphate phosphatase (periplasm, n-C14:1) | H2O + Phosphatidylglycerophosphate (ditetradec-7-enoyl, n-C14:1) -> Phosphatidylglycerol (ditetradec-7-enoyl, n-C14:1) + Phosphate | periplasm | - | G_AKP91997__46__1 [AKP91997.1] | -
Phospholipase A2 (phosphatidylglycerol, n-C14:1) (periplasm) | H2O + Phosphatidylglycerol (ditetradec-7-enoyl, n-C14:1) -> H+ + Tetradecenoate (n-C14:1) + 1-Acyl-sn-glycero-3-phosphoglycerol (n-C14:1) | periplasm | - | G_AKP89451__46__1 [AKP89451.1] | -
Lysophospholipase L1 (2-acylglycerophosphoglycerol, n-C14:1) (periplasm) | H2O + 1-Acyl-sn-glycero-3-phosphoglycerol (n-C14:1) -> H+ + Tetradecenoate (n-C14:1) + Glycerophosphoglycerol | periplasm | - | G_AKP90272__46__1 [AKP90272.1] | -
Glycerophosphodiester phosphodiesterase (Glycerophosphoglycerol) | H2O + Glycerophosphoglycerol -> H+ + Glycerol + Glycerol 3-phosphate | periplasm | 3.1.4.46 | G_AKP90269__46__1 [AKP90269.1] | -